# Metabolic pathways - Pseudodesulfovibrio nedwellii (part 3 of 6)
KEGG pathway pnw01100
Organism: Pseudodesulfovibrio nedwellii (Prokaryotes > Bacteria > Thermodesulfobacteriota > Pseudodesulfovibrio)
Genes are placed on KEGG's reference pathway by orthology. The organism may not use every step.

[De novo purine biosynthesis, PRPP + glutamine => IMP (module M00048, partly present)]
6) Aminoimidazole ribotide <=> 5-Carboxyamino-1-(5-phospho-D-ribosyl)imidazole. Reaction R07404. No gene is listed for this step.
7) 5-Carboxyamino-1-(5-phospho-D-ribosyl)imidazole <=> 1-(5-Phospho-D-ribosyl)-5-amino-4-imidazolecarboxylate (R07405, EC 5.4.99.18). Catalysed by 5-(carboxyamino)imidazole ribonucleotide mutase: purE (SYK_23270).
8) 1-(5-Phospho-D-ribosyl)-5-amino-4-imidazolecarboxylate <=> 1-(5'-Phosphoribosyl)-5-amino-4-(N-succinocarboxamide)-imidazole. ATP + 1-(5-Phospho-D-ribosyl)-5-amino-4-imidazolecarboxylate + L-Aspartate <=> ADP + Orthophosphate + 1-(5'-Phosphoribosyl)-5-amino-4-(N-succinocarboxamide)-imidazole (R04591, EC 6.3.2.6). Catalysed by phosphoribosylaminoimidazole-succinocarboxamide synthase: purC (SYK_10750).
9) 1-(5'-Phosphoribosyl)-5-amino-4-(N-succinocarboxamide)-imidazole <=> 1-(5'-Phosphoribosyl)-5-amino-4-imidazolecarboxamide. 1-(5'-Phosphoribosyl)-5-amino-4-(N-succinocarboxamide)-imidazole <=> Fumarate + 1-(5'-Phosphoribosyl)-5-amino-4-imidazolecarboxamide (R04559, EC 4.3.2.2). Catalysed by adenylosuccinate lyase: purB.
10) 1-(5'-Phosphoribosyl)-5-amino-4-imidazolecarboxamide <=> 1-(5'-Phosphoribosyl)-5-formamido-4-imidazolecarboxamide. 10-Formyltetrahydrofolate + 1-(5'-Phosphoribosyl)-5-amino-4-imidazolecarboxamide <=> Tetrahydrofolate + 1-(5'-Phosphoribosyl)-5-formamido-4-imidazolecarboxamide (R04560, EC 2.1.2.3). Catalysed by phosphoribosylaminoimidazolecarboxamide formyltransferase / IMP cyclohydrolase: SYK_12410.
11) 1-(5'-Phosphoribosyl)-5-formamido-4-imidazolecarboxamide <=> IMP. IMP + H2O <=> 1-(5'-Phosphoribosyl)-5-formamido-4-imidazolecarboxamide (R01127, EC 3.5.4.10). Catalysed by phosphoribosylaminoimidazolecarboxamide formyltransferase / IMP cyclohydrolase: SYK_12410.

[Tetrahydrofolate biosynthesis, GTP => THF (module M00126, partly present)]
1) GTP <=> Formamidopyrimidine nucleoside triphosphate. GTP + H2O <=> Formamidopyrimidine nucleoside triphosphate (R00428, EC 3.5.4.16). Catalysed by GTP cyclohydrolase IB: SYK_00320.
2) Formamidopyrimidine nucleoside triphosphate <=> 2,5-Diaminopyrimidine nucleoside triphosphate. Formamidopyrimidine nucleoside triphosphate + H2O <=> 2,5-Diaminopyrimidine nucleoside triphosphate + Formate (R05046, EC 3.5.4.16). Catalysed by GTP cyclohydrolase IB: SYK_00320.
3) 2,5-Diaminopyrimidine nucleoside triphosphate <=> 2,5-Diamino-6-(5'-triphosphoryl-3',4'-trihydroxy-2'-oxopentyl)-amino-4-oxopyrimidine (R05048, EC 3.5.4.16). Catalysed by GTP cyclohydrolase IB: SYK_00320.
4) 2,5-Diamino-6-(5'-triphosphoryl-3',4'-trihydroxy-2'-oxopentyl)-amino-4-oxopyrimidine <=> 7,8-Dihydroneopterin 3'-triphosphate. 7,8-Dihydroneopterin 3'-triphosphate + H2O <=> 2,5-Diamino-6-(5'-triphosphoryl-3',4'-trihydroxy-2'-oxopentyl)-amino-4-oxopyrimidine (R04639, EC 3.5.4.16). Catalysed by GTP cyclohydrolase IB: SYK_00320.
5) 7,8-Dihydroneopterin 3'-triphosphate <=> Dihydroneopterin phosphate. Reaction R04638. No gene is listed for this step.
6) Dihydroneopterin phosphate <=> 7,8-Dihydroneopterin. Reaction R04621. No gene is listed for this step.
  Alternative to steps 5-6: 7,8-Dihydroneopterin 3'-triphosphate <=> 7,8-Dihydroneopterin. 7,8-Dihydroneopterin 3'-triphosphate + 3 H2O <=> 7,8-Dihydroneopterin + 3 Orthophosphate (R04620, EC 3.1.3.1). Catalysed by alkaline phosphatase: SYK_17410.
7) 7,8-Dihydroneopterin <=> 6-(Hydroxymethyl)-7,8-dihydropterin. Reaction R03504. No gene is listed for this step.
8) 6-(Hydroxymethyl)-7,8-dihydropterin <=> 6-Hydroxymethyl-7,8-dihydropterin diphosphate. ATP + 6-(Hydroxymethyl)-7,8-dihydropterin <=> AMP + 6-Hydroxymethyl-7,8-dihydropterin diphosphate (R03503, EC 2.7.6.3). Catalysed by 2-amino-4-hydroxy-6-hydroxymethyldihydropteridine diphosphokinase: folK (SYK_05680).
9) From the product of step 7: 6-(Hydroxymethyl)-7,8-dihydropterin <=> Dihydropteroate. 6-(Hydroxymethyl)-7,8-dihydropterin + 4-Aminobenzoate <=> Dihydropteroate + H2O (R03066, EC 2.5.1.15). Catalysed by dihydropteroate synthase: folP (SYK_10500).
10) From the product of step 8: 6-Hydroxymethyl-7,8-dihydropterin diphosphate <=> Dihydropteroate. 6-Hydroxymethyl-7,8-dihydropterin diphosphate + 4-Aminobenzoate <=> Diphosphate + Dihydropteroate (R03067, EC 2.5.1.15). Catalysed by dihydropteroate synthase: folP.
11) Dihydropteroate <=> Dihydrofolate. ATP + Dihydropteroate + L-Glutamate <=> ADP + Orthophosphate + Dihydrofolate (R02237, EC 6.3.2.12, 6.3.2.17). Catalysed by dihydrofolate synthase / folylpolyglutamate synthase: SYK_11230.
12) Dihydrofolate <=> Tetrahydrofolate. Reaction R00936 or R00939. No gene is listed for this step.

[Lysine biosynthesis, succinyl-DAP pathway, aspartate => lysine (module M00016, partly present)]
1) L-Aspartate <=> 4-Phospho-L-aspartate. Reaction R00480 (SYK_04360), as in step 1 of module M00527.
2) 4-Phospho-L-aspartate <=> L-Aspartate 4-semialdehyde. Reaction R02291 (asd), as in step 2 of module M00527.
3) L-Aspartate 4-semialdehyde <=> (2S,4S)-4-Hydroxy-2,3,4,5-tetrahydrodipicolinate. Reaction R10147 (dapA), as in step 3 of module M00527.
4) (2S,4S)-4-Hydroxy-2,3,4,5-tetrahydrodipicolinate <=> 2,3,4,5-Tetrahydrodipicolinate. Reaction R04198 (dapB), as in step 4 of module M00527. Alternatively: Reaction R04199 (dapB), as in step 4 of module M00527.
5) 2,3,4,5-Tetrahydrodipicolinate <=> N-Succinyl-2-L-amino-6-oxoheptanedioate. Reaction R04365. No gene is listed for this step.
6) N-Succinyl-2-L-amino-6-oxoheptanedioate <=> N-Succinyl-LL-2,6-diaminoheptanedioate. N-Succinyl-LL-2,6-diaminoheptanedioate + 2-Oxoglutarate <=> N-Succinyl-2-L-amino-6-oxoheptanedioate + L-Glutamate (R04475, EC 2.6.1.17). Catalysed by acetylornithine/N-succinyldiaminopimelate aminotransferase: argD.
7) N-Succinyl-LL-2,6-diaminoheptanedioate <=> LL-2,6-Diaminoheptanedioate. N-Succinyl-LL-2,6-diaminoheptanedioate + H2O <=> Succinate + LL-2,6-Diaminoheptanedioate (R02734, EC 3.5.1.18). Catalysed by succinyl-diaminopimelate desuccinylase: SYK_06250.
8) LL-2,6-Diaminoheptanedioate <=> meso-2,6-Diaminoheptanedioate. Reaction R02735 (dapF), as in step 6 of module M00527.
9) meso-2,6-Diaminoheptanedioate <=> L-Lysine. Reaction R00451 (lysA-1), as in step 7 of module M00527.

[Riboflavin biosynthesis, plants and bacteria, GTP => riboflavin/FMN/FAD (module M00125, partly present)]
1) GTP <=> 2,5-Diamino-6-(5-phospho-D-ribosylamino)pyrimidin-4(3H)-one. GTP + 4 H2O <=> Formate + 2,5-Diamino-6-(5-phospho-D-ribosylamino)pyrimidin-4(3H)-one + 2 Orthophosphate (R00425, EC 3.5.4.25). Catalysed by 3,4-dihydroxy 2-butanone 4-phosphate synthase / GTP cyclohydrolase II: ribAB (SYK_18260).
2) 2,5-Diamino-6-(5-phospho-D-ribosylamino)pyrimidin-4(3H)-one <=> 5-Amino-6-(5'-phosphoribosylamino)uracil. 2,5-Diamino-6-(5-phospho-D-ribosylamino)pyrimidin-4(3H)-one + H2O <=> 5-Amino-6-(5'-phosphoribosylamino)uracil + Ammonia (R03459, EC 3.5.4.26). Catalysed by diaminohydroxyphosphoribosylaminopyrimidine deaminase / 5-amino-6-(5-phosphoribosylamino)uracil reductase: ribD (SYK_18160).
3) 5-Amino-6-(5'-phosphoribosylamino)uracil <=> 5-Amino-6-(5'-phospho-D-ribitylamino)uracil. 5-Amino-6-(5'-phospho-D-ribitylamino)uracil + NADP+ <=> 5-Amino-6-(5'-phosphoribosylamino)uracil + NADPH + H+ (R03458, EC 1.1.1.193). Catalysed by diaminohydroxyphosphoribosylaminopyrimidine deaminase / 5-amino-6-(5-phosphoribosylamino)uracil reductase: ribD.
4) 5-Amino-6-(5'-phospho-D-ribitylamino)uracil <=> 5-Amino-6-(1-D-ribitylamino)uracil. Reaction R07280. No gene is listed for this step.
5) New starting compound: D-Ribulose 5-phosphate <=> L-3,4-Dihydroxybutan-2-one 4-phosphate. D-Ribulose 5-phosphate <=> L-3,4-Dihydroxybutan-2-one 4-phosphate + Formate (R07281, EC 4.1.99.12). Catalysed by 3,4-dihydroxy 2-butanone 4-phosphate synthase: ribB (SYK_18770); 3,4-dihydroxy 2-butanone 4-phosphate synthase / GTP cyclohydrolase II: ribAB.
6) 5-Amino-6-(1-D-ribitylamino)uracil + L-3,4-Dihydroxybutan-2-one 4-phosphate <=> 6,7-Dimethyl-8-(D-ribityl)lumazine. 5-Amino-6-(1-D-ribitylamino)uracil + L-3,4-Dihydroxybutan-2-one 4-phosphate <=> 6,7-Dimethyl-8-(D-ribityl)lumazine + 2 H2O + Orthophosphate (R04457, EC 2.5.1.78). Catalysed by 6,7-dimethyl-8-ribityllumazine synthase: ribH (SYK_18250).
7) 6,7-Dimethyl-8-(D-ribityl)lumazine <=> Riboflavin. 2 6,7-Dimethyl-8-(D-ribityl)lumazine <=> Riboflavin + 5-Amino-6-(1-D-ribitylamino)uracil (R00066, EC 2.5.1.9). Catalysed by riboflavin synthase: ribE (SYK_18200).
8) Riboflavin <=> FMN. ATP + Riboflavin <=> ADP + FMN (R00549, EC 2.7.1.26). Catalysed by riboflavin kinase / FMN adenylyltransferase: ribF (SYK_31440).
9) FMN <=> FAD. ATP + FMN <=> Diphosphate + FAD (R00161, EC 2.7.7.2). Catalysed by riboflavin kinase / FMN adenylyltransferase: ribF.

[Histidine biosynthesis, PRPP => histidine (module M00026, partly present)]
1) 5-Phospho-alpha-D-ribose 1-diphosphate <=> 1-(5-Phospho-D-ribosyl)-ATP. 1-(5-Phospho-D-ribosyl)-ATP + Diphosphate <=> ATP + 5-Phospho-alpha-D-ribose 1-diphosphate (R01071, EC 2.4.2.17). Catalysed by ATP phosphoribosyltransferase: hisG (SYK_25240).
2) 1-(5-Phospho-D-ribosyl)-ATP <=> Phosphoribosyl-AMP. Reaction R04035. No gene is listed for this step.
3) Phosphoribosyl-AMP <=> 5-(5-Phospho-D-ribosylaminoformimino)-1-(5-phosphoribosyl)-imidazole-4-carboxamide. Phosphoribosyl-AMP + H2O <=> 5-(5-Phospho-D-ribosylaminoformimino)-1-(5-phosphoribosyl)-imidazole-4-carboxamide (R04037, EC 3.5.4.19). Catalysed by phosphoribosyl-AMP cyclohydrolase: hisI (SYK_25230).
4) 5-(5-Phospho-D-ribosylaminoformimino)-1-(5-phosphoribosyl)-imidazole-4-carboxamide <=> N-(5'-Phospho-D-1'-ribulosylformimino)-5-amino-1-(5''-phospho-D-ribosyl)-4-imidazolecarboxamide (R04640, EC 5.3.1.16). Catalysed by phosphoribosylformimino-5-aminoimidazole carboxamide ribotide isomerase: hisA (SYK_33240).
5) N-(5'-Phospho-D-1'-ribulosylformimino)-5-amino-1-(5''-phospho-D-ribosyl)-4-imidazolecarboxamide <=> D-erythro-1-(Imidazol-4-yl)glycerol 3-phosphate. N-(5'-Phospho-D-1'-ribulosylformimino)-5-amino-1-(5''-phospho-D-ribosyl)-4-imidazolecarboxamide + L-Glutamine <=> D-erythro-1-(Imidazol-4-yl)glycerol 3-phosphate + 1-(5'-Phosphoribosyl)-5-amino-4-imidazolecarboxamide + L-Glutamate (R04558, EC 4.3.2.10). Catalysed by imidazole glycerol-phosphate synthase subunit HisF: hisF_1 (SYK_08200), hisF_2 (SYK_09580), hisF_3 (SYK_24430); imidazole glycerol-phosphate synthase subunit HisH: hisH_1 (SYK_08190), hisH_2 (SYK_09590), hisH1 (SYK_24440).
6) D-erythro-1-(Imidazol-4-yl)glycerol 3-phosphate <=> 3-(Imidazol-4-yl)-2-oxopropyl phosphate. D-erythro-1-(Imidazol-4-yl)glycerol 3-phosphate <=> 3-(Imidazol-4-yl)-2-oxopropyl phosphate + H2O (R03457, EC 4.2.1.19). Catalysed by imidazoleglycerol-phosphate dehydratase: hisB (SYK_33220).
7) 3-(Imidazol-4-yl)-2-oxopropyl phosphate <=> L-Histidinol phosphate. L-Histidinol phosphate + 2-Oxoglutarate <=> 3-(Imidazol-4-yl)-2-oxopropyl phosphate + L-Glutamate (R03243, EC 2.6.1.9). Catalysed by histidinol-phosphate aminotransferase: hisC (SYK_19990).
8) L-Histidinol phosphate <=> L-Histidinol. Reaction R03013. No gene is listed for this step.
9) L-Histidinol <=> L-Histidinal. L-Histidinol + NAD+ <=> L-Histidinal + NADH + H+ (R03012, EC 1.1.1.23). Catalysed by histidinol dehydrogenase: hisD (SYK_10740).
10) L-Histidinal <=> L-Histidine. L-Histidinal + H2O + NAD+ <=> L-Histidine + NADH + H+ (R01163, EC 1.1.1.23). Catalysed by histidinol dehydrogenase: hisD.

[Deoxyribonucleotide biosynthesis, ADP/GDP/CDP/UDP => dATP/dGTP/dCTP/dUTP (module M00053, partly present)]
1) ADP <=> dADP. dADP + Thioredoxin disulfide + H2O <=> Thioredoxin + ADP (R02017, EC 1.17.4.1). Catalysed by ribonucleoside-diphosphate reductase alpha chain: SYK_26890.
2) dADP <=> dATP. ATP + dADP <=> ADP + dATP (R01137, EC 2.7.4.6). Catalysed by nucleoside-diphosphate kinase: ndk.
3) New starting compound: GDP <=> dGDP. dGDP + Thioredoxin disulfide + H2O <=> GDP + Thioredoxin (R02019, EC 1.17.4.1). Catalysed by ribonucleoside-diphosphate reductase alpha chain: SYK_26890.
4) dGDP <=> dGTP. ATP + dGDP <=> ADP + dGTP (R01857, EC 2.7.4.6). Catalysed by nucleoside-diphosphate kinase: ndk.
5) New starting compound: CDP <=> dCDP. dCDP + Thioredoxin disulfide + H2O <=> Thioredoxin + CDP (R02024, EC 1.17.4.1). Catalysed by ribonucleoside-diphosphate reductase alpha chain: SYK_26890.
6) dCDP <=> dCTP. ATP + dCDP <=> ADP + dCTP (R02326, EC 2.7.4.6). Catalysed by nucleoside-diphosphate kinase: ndk.
7) New starting compound: UDP <=> dUDP. dUDP + Thioredoxin disulfide + H2O <=> Thioredoxin + UDP (R02018, EC 1.17.4.1). Catalysed by ribonucleoside-diphosphate reductase alpha chain: SYK_26890.
8) dUDP <=> dUTP. ATP + dUDP <=> ADP + dUTP (R02331, EC 2.7.4.6). Catalysed by nucleoside-diphosphate kinase: ndk.

[KDO2-lipid A biosynthesis, Raetz pathway, LpxL-LpxM type (module M00060, partly present)]
1) UDP-N-acetyl-alpha-D-glucosamine <=> UDP-3-O-(3-hydroxytetradecanoyl)-N-acetylglucosamine. (3R)-3-Hydroxytetradecanoyl-[acyl-carrier protein] + UDP-N-acetyl-alpha-D-glucosamine <=> Acyl-carrier protein + UDP-3-O-(3-hydroxytetradecanoyl)-N-acetylglucosamine (R04567, EC 2.3.1.129). Catalysed by UDP-N-acetylglucosamine acyltransferase: lpxA (SYK_07970).
2) UDP-3-O-(3-hydroxytetradecanoyl)-N-acetylglucosamine <=> UDP-3-O-(3-hydroxytetradecanoyl)-D-glucosamine. UDP-3-O-(3-hydroxytetradecanoyl)-N-acetylglucosamine + H2O <=> UDP-3-O-(3-hydroxytetradecanoyl)-D-glucosamine + Acetate (R04587, EC 3.5.1.108). Catalysed by UDP-3-O-[3-hydroxymyristoyl] N-acetylglucosamine deacetylase: lpxC (SYK_08380).
3) UDP-3-O-(3-hydroxytetradecanoyl)-D-glucosamine <=> UDP-2,3-bis(3-hydroxytetradecanoyl)glucosamine. UDP-3-O-(3-hydroxytetradecanoyl)-D-glucosamine + (3R)-3-Hydroxytetradecanoyl-[acyl-carrier protein] <=> UDP-2,3-bis(3-hydroxytetradecanoyl)glucosamine + Acyl-carrier protein (R04550, EC 2.3.1.191). Catalysed by UDP-3-O-[3-hydroxymyristoyl] glucosamine N-acyltransferase: lpxD (SYK_07990).
4) UDP-2,3-bis(3-hydroxytetradecanoyl)glucosamine <=> Lipid X. UDP-2,3-bis(3-hydroxytetradecanoyl)glucosamine + H2O <=> UMP + Lipid X (R04549, EC 3.6.1.54). Catalysed by UDP-2,3-diacylglucosamine hydrolase: SYK_07960.
5) UDP-2,3-bis(3-hydroxytetradecanoyl)glucosamine + Lipid X <=> Lipid A disaccharide. UDP-2,3-bis(3-hydroxytetradecanoyl)glucosamine + Lipid X <=> UDP + Lipid A disaccharide (R04606, EC 2.4.1.182). Catalysed by lipid-A-disaccharide synthase: lpxB (SYK_32870).
6) Lipid A disaccharide <=> 2,3,2'3'-Tetrakis(3-hydroxytetradecanoyl)-D-glucosaminyl-1,6-beta-D-glucosamine 1,4'-bisphosphate. ATP + Lipid A disaccharide <=> ADP + 2,3,2'3'-Tetrakis(3-hydroxytetradecanoyl)-D-glucosaminyl-1,6-beta-D-glucosamine 1,4'-bisphosphate (R04657, EC 2.7.1.130). Catalysed by tetraacyldisaccharide 4'-kinase: lpxK (SYK_17360).
7) 2,3,2'3'-Tetrakis(3-hydroxytetradecanoyl)-D-glucosaminyl-1,6-beta-D-glucosamine 1,4'-bisphosphate <=> 3-Deoxy-D-manno-octulosonyl-lipid IV(A). 2,3,2'3'-Tetrakis(3-hydroxytetradecanoyl)-D-glucosaminyl-1,6-beta-D-glucosamine 1,4'-bisphosphate + CMP-3-deoxy-D-manno-octulosonate <=> 3-Deoxy-D-manno-octulosonyl-lipid IV(A) + CMP (R04658, EC 2.4.99.12). Catalysed by 3-deoxy-D-manno-octulosonic-acid transferase: kdtA (SYK_33780).
8) 3-Deoxy-D-manno-octulosonyl-lipid IV(A) <=> KDO2-lipid IVA. 3-Deoxy-D-manno-octulosonyl-lipid IV(A) + CMP-3-deoxy-D-manno-octulosonate <=> KDO2-lipid IVA + CMP (R05074, EC 2.4.99.13). Catalysed by 3-deoxy-D-manno-octulosonic-acid transferase: kdtA.
9) KDO2-lipid IVA <=> Lauroyl-KDO2-lipid IV(A). Reaction R05146. No gene is listed for this step.
10) Lauroyl-KDO2-lipid IV(A) <=> KDO2-lipid A. Reaction R05075. No gene is listed for this step.

[Cobalamin biosynthesis, cobyrinate a,c-diamide => cobalamin (module M00122, partly present)]
1) Cob(II)yrinate a,c diamide <=> Adenosyl cobyrinate a,c diamide. Reaction R12184. No gene is listed for this step.
2) Adenosyl cobyrinate a,c diamide <=> Adenosyl cobyrinate hexaamide. Adenosyl cobyrinate a,c diamide + 4 L-Glutamine + 4 ATP + 4 H2O <=> Adenosyl cobyrinate hexaamide + 4 L-Glutamate + 4 Orthophosphate + 4 ADP (R05225, EC 6.3.5.10). Catalysed by adenosylcobyric acid synthase: cobDQ (SYK_18580).
3) Adenosyl cobyrinate hexaamide <=> Adenosyl cobinamide. ATP + Adenosyl cobyrinate hexaamide + (R)-1-Aminopropan-2-ol <=> ADP + Orthophosphate + Adenosyl cobinamide (R07302, EC 6.3.1.10). Catalysed by adenosylcobinamide-phosphate synthase: cobD (SYK_06120).
4) Adenosyl cobinamide <=> Adenosyl cobinamide phosphate. Adenosyl cobinamide + ATP <=> Adenosyl cobinamide phosphate + ADP (R05221, EC 2.7.1.156). Catalysed by adenosylcobinamide kinase / adenosylcobinamide-phosphate guanylyltransferase: cobU (SYK_13040). Alternatively: Adenosyl cobinamide + GTP <=> Adenosyl cobinamide phosphate + GDP (R06558, EC 2.7.1.156). Catalysed by adenosylcobinamide kinase / adenosylcobinamide-phosphate guanylyltransferase: cobU.
  Alternative to steps 3-4: Adenosyl cobyrinate hexaamide <=> Adenosyl cobinamide phosphate. Adenosyl cobyrinate hexaamide + D-1-Aminopropan-2-ol O-phosphate + ATP <=> Adenosyl cobinamide phosphate + ADP + Orthophosphate (R06529, EC 6.3.1.10). Catalysed by adenosylcobinamide-phosphate synthase: cobD.
5) Adenosyl cobinamide phosphate <=> Adenosine-GDP-cobinamide. Adenosyl cobinamide phosphate + GTP <=> Adenosine-GDP-cobinamide + Diphosphate (R05222, EC 2.7.7.62). Catalysed by adenosylcobinamide kinase / adenosylcobinamide-phosphate guanylyltransferase: cobU.
6) New starting compound: Dimethylbenzimidazole <=> N1-(5-Phospho-alpha-D-ribosyl)-5,6-dimethylbenzimidazole. Nicotinate D-ribonucleotide + Dimethylbenzimidazole <=> Nicotinate + N1-(5-Phospho-alpha-D-ribosyl)-5,6-dimethylbenzimidazole + H+ (R04148, EC 2.4.2.21). Catalysed by nicotinate-nucleotide--dimethylbenzimidazole phosphoribosyltransferase: cobT (SYK_18400).
7) N1-(5-Phospho-alpha-D-ribosyl)-5,6-dimethylbenzimidazole <=> alpha-Ribazole. Reaction R04594. No gene is listed for this step.
8) Adenosine-GDP-cobinamide + alpha-Ribazole <=> Cobamide coenzyme. Cobamide coenzyme + GMP <=> Adenosine-GDP-cobinamide + alpha-Ribazole (R05223, EC 2.7.8.26). Catalysed by adenosylcobinamide-GDP ribazoletransferase: cobS (SYK_18670).

[Pimeloyl-ACP biosynthesis, BioC-BioH pathway, malonyl-ACP => pimeloyl-ACP (module M00572, partly present)]
1) Malonyl-[acyl-carrier protein] <=> Malonyl-[acp] methyl ester. Reaction R09543. No gene is listed for this step.
2) Malonyl-[acp] methyl ester <=> 3-Ketoglutaryl-[acp] methyl ester. Malonyl-[acp] methyl ester + Malonyl-[acyl-carrier protein] <=> 3-Ketoglutaryl-[acp] methyl ester + CO2 + Acyl-carrier protein (R10115, EC 2.3.1.179). Catalysed by 3-oxoacyl-[acyl-carrier-protein] synthase II: fabF.
3) 3-Ketoglutaryl-[acp] methyl ester <=> 3-Hydroxyglutaryl-[acp] methyl ester. 3-Ketoglutaryl-[acp] methyl ester + NADPH + H+ <=> 3-Hydroxyglutaryl-[acp] methyl ester + NADP+ (R10116, EC 1.1.1.100). Catalysed by 3-oxoacyl-[acyl-carrier protein] reductase: fabG.
4) 3-Hydroxyglutaryl-[acp] methyl ester <=> Enoylglutaryl-[acp] methyl ester. 3-Hydroxyglutaryl-[acp] methyl ester <=> Enoylglutaryl-[acp] methyl ester + H2O (R10117, EC 4.2.1.59). Catalysed by 3-hydroxyacyl-[acyl-carrier-protein] dehydratase: fabZ.
5) Enoylglutaryl-[acp] methyl ester <=> Glutaryl-[acp] methyl ester. Enoylglutaryl-[acp] methyl ester + NADPH + H+ <=> Glutaryl-[acp] methyl ester + NADP+ (R10118, EC 1.3.1.10). Catalysed by enoyl-[acyl-carrier protein] reductase I: fabI.
6) Glutaryl-[acp] methyl ester <=> 3-Ketopimeloyl-[acp] methyl ester. Glutaryl-[acp] methyl ester + Malonyl-[acyl-carrier protein] <=> 3-Ketopimeloyl-[acp] methyl ester + CO2 + Acyl-carrier protein (R10119, EC 2.3.1.179). Catalysed by 3-oxoacyl-[acyl-carrier-protein] synthase II: fabF.
7) 3-Ketopimeloyl-[acp] methyl ester <=> 3-Hydroxypimeloyl-[acp] methyl ester. 3-Ketopimeloyl-[acp] methyl ester + NADPH + H+ <=> 3-Hydroxypimeloyl-[acp] methyl ester + NADP+ (R10120, EC 1.1.1.100). Catalysed by 3-oxoacyl-[acyl-carrier protein] reductase: fabG.
8) 3-Hydroxypimeloyl-[acp] methyl ester <=> Enoylpimeloyl-[acp] methyl ester. 3-Hydroxypimeloyl-[acp] methyl ester <=> Enoylpimeloyl-[acp] methyl ester + H2O (R10121, EC 4.2.1.59). Catalysed by 3-hydroxyacyl-[acyl-carrier-protein] dehydratase: fabZ.
9) Enoylpimeloyl-[acp] methyl ester <=> Pimeloyl-[acyl-carrier protein] methyl ester. Enoylpimeloyl-[acp] methyl ester + NADPH + H+ <=> Pimeloyl-[acyl-carrier protein] methyl ester + NADP+ (R10122, EC 1.3.1.10). Catalysed by enoyl-[acyl-carrier protein] reductase I: fabI.
10) Pimeloyl-[acyl-carrier protein] methyl ester <=> Pimeloyl-[acyl-carrier protein]. Reaction R09725. No gene is listed for this step.

[Cobalamin biosynthesis, aerobic, uroporphyrinogen III => precorrin 2 => cobyrinate a,c-diamide (module M00925, partly present)]
1) Uroporphyrinogen III <=> Precorrin 2. Reaction R03194 (SYK_19790), as in step 1 of module M00924.
2) Precorrin 2 <=> Precorrin 3A. S-Adenosyl-L-methionine + Precorrin 2 <=> S-Adenosyl-L-homocysteine + Precorrin 3A + H+ (R03948, EC 2.1.1.130). Catalysed by precorrin-2/cobalt-factor-2 C20-methyltransferase: cobI.
3) Precorrin 3A <=> Precorrin 3B. Reaction R05217. No gene is listed for this step.
4) Precorrin 3B <=> Precorrin 4. S-Adenosyl-L-methionine + Precorrin 3B <=> S-Adenosyl-L-homocysteine + Precorrin 4 (R05180, EC 2.1.1.131). Catalysed by precorrin-3B C17-methyltransferase / cobalt-factor III methyltransferase: cobJ.
5) Precorrin 4 <=> Precorrin 5. S-Adenosyl-L-methionine + Precorrin 4 <=> S-Adenosyl-L-homocysteine + Precorrin 5 (R05181, EC 2.1.1.133). Catalysed by precorrin-4/cobalt-precorrin-4 C11-methyltransferase: cobM.
6) Precorrin 5 <=> Precorrin 6X. Reaction R05219. No gene is listed for this step.
7) Precorrin 6X <=> Precorrin 6Y. Reaction R05150. No gene is listed for this step.
8) Precorrin 6Y <=> Precorrin 8X. 2 S-Adenosyl-L-methionine + Precorrin 6Y <=> 2 S-Adenosyl-L-homocysteine + Precorrin 8X + CO2 (R05149, EC 2.1.1.132). Catalysed by precorrin-6B C5,15-methyltransferase / cobalt-precorrin-6B C5,C15-methyltransferase: cobL.
9) Precorrin 8X <=> Hydrogenobyrinate (R05177, EC 5.4.99.61). Catalysed by precorrin-8X/cobalt-precorrin-8 methylmutase: cobH.
10) Hydrogenobyrinate <=> Hydrogenobyrinate a,c diamide. Hydrogenobyrinate + 2 L-Glutamine + 2 ATP + 2 H2O <=> Hydrogenobyrinate a,c diamide + 2 Orthophosphate + 2 L-Glutamate + 2 ADP (R05224, EC 6.3.5.9). Catalysed by cobyrinic acid a,c-diamide synthase: cbiA, cobB-1.
11) Hydrogenobyrinate a,c diamide <=> Cob(II)yrinate a,c diamide. Hydrogenobyrinate a,c diamide + Cobalt ion + ATP + H2O <=> Cob(II)yrinate a,c diamide + Orthophosphate + ADP + H+ (R05227, EC 6.6.1.2). Catalysed by cobaltochelatase CobS: SYK_11830, SYK_28280.

[Thiamine biosynthesis, prokaryotes, AIR (+ DXP/tyrosine) => TMP/TPP (module M00127, partly present)]
1) Sulfur-carrier protein <=> Adenylyl-[sulfur-carrier protein]. Sulfur-carrier protein + ATP <=> Adenylyl-[sulfur-carrier protein] + Diphosphate (R07459, EC 2.7.7.73). Catalysed by sulfur carrier protein ThiS adenylyltransferase: SYK_08710, SYK_10370.
2) Adenylyl-[sulfur-carrier protein] <=> Thiocarboxy-[sulfur-carrier protein]. Reaction R07461. No gene is listed for this step.
3) New starting compound: L-Tyrosine <=> Iminoglycine. L-Tyrosine + S-Adenosyl-L-methionine + Reduced acceptor <=> Iminoglycine + 4-Cresol + 5'-Deoxyadenosine + L-Methionine + Acceptor (R10246, EC 4.1.99.19). Catalysed by 2-iminoacetate synthase: thiH (SYK_10380), hydG (SYK_30840).
4) 1-Deoxy-D-xylulose 5-phosphate + Iminoglycine + Thiocarboxy-[sulfur-carrier protein] <=> 2-[(2R,5Z)-2-Carboxy-4-methylthiazol-5(2H)-ylidene]ethyl phosphate. 1-Deoxy-D-xylulose 5-phosphate + Iminoglycine + Thiocarboxy-[sulfur-carrier protein] <=> 2-[(2R,5Z)-2-Carboxy-4-methylthiazol-5(2H)-ylidene]ethyl phosphate + Sulfur-carrier protein + 2 H2O (R10247, EC 2.8.1.10). Catalysed by thiazole synthase: thiG (SYK_10390).
5) 2-[(2R,5Z)-2-Carboxy-4-methylthiazol-5(2H)-ylidene]ethyl phosphate <=> 2-(2-Carboxy-4-methylthiazol-5-yl)ethyl phosphate. Reaction R09977. No gene is listed for this step.
6) New starting compound: Aminoimidazole ribotide <=> 4-Amino-2-methyl-5-(phosphooxymethyl)pyrimidine. Aminoimidazole ribotide + S-Adenosyl-L-methionine <=> 4-Amino-2-methyl-5-(phosphooxymethyl)pyrimidine + 5'-Deoxyadenosine + L-Methionine + Formate + CO (R03472, EC 4.1.99.17). Catalysed by phosphomethylpyrimidine synthase: thiC (SYK_10350).
7) 4-Amino-2-methyl-5-(phosphooxymethyl)pyrimidine <=> 4-Amino-5-hydroxymethyl-2-methylpyrimidine diphosphate. ATP + 4-Amino-2-methyl-5-(phosphooxymethyl)pyrimidine <=> ADP + 4-Amino-5-hydroxymethyl-2-methylpyrimidine diphosphate (R04509, EC 2.7.4.7). Catalysed by hydroxymethylpyrimidine/phosphomethylpyrimidine kinase: SYK_03360.
8) 4-Amino-5-hydroxymethyl-2-methylpyrimidine diphosphate + 2-(2-Carboxy-4-methylthiazol-5-yl)ethyl phosphate <=> Thiamin monophosphate. 4-Amino-5-hydroxymethyl-2-methylpyrimidine diphosphate + 2-(2-Carboxy-4-methylthiazol-5-yl)ethyl phosphate <=> Thiamin monophosphate + Diphosphate + CO2 (R10712, EC 2.5.1.3). Catalysed by thiamine-phosphate pyrophosphorylase: thiE-1 (SYK_10360).
9) Thiamin monophosphate <=> Thiamin diphosphate. ATP + Thiamin monophosphate <=> ADP + Thiamin diphosphate (R00617, EC 2.7.4.16). Catalysed by thiamine-monophosphate kinase: thiL (SYK_04090).

[Methionine biosynthesis, aspartate => homoserine => methionine (module M00017, partly present)]
1) L-Aspartate <=> 4-Phospho-L-aspartate. Reaction R00480 (SYK_04360), as in step 1 of module M00527.
2) 4-Phospho-L-aspartate <=> L-Aspartate 4-semialdehyde. Reaction R02291 (asd), as in step 2 of module M00527.
3) L-Aspartate 4-semialdehyde <=> L-Homoserine. L-Homoserine + NAD+ <=> L-Aspartate 4-semialdehyde + NADH + H+ (R01773, EC 1.1.1.3). Catalysed by homoserine dehydrogenase: hom (SYK_07570). Alternatively: L-Homoserine + NADP+ <=> L-Aspartate 4-semialdehyde + NADPH + H+ (R01775, EC 1.1.1.3). Catalysed by homoserine dehydrogenase: hom.
4) L-Homoserine <=> O-Succinyl-L-homoserine. Succinyl-CoA + L-Homoserine <=> CoA + O-Succinyl-L-homoserine (R01777, EC 2.3.1.46). Catalysed by homoserine O-acetyltransferase/O-succinyltransferase: metX (SYK_24990).
5) O-Succinyl-L-homoserine <=> L-Cystathionine. Reaction R03260. No gene is listed for this step.
6) From the product of step 3: L-Homoserine <=> O-Phospho-L-homoserine. Reaction R01771. No gene is listed for this step.
7) O-Phospho-L-homoserine <=> L-Cystathionine. Reaction R13363. No gene is listed for this step.
8) L-Cystathionine <=> L-Homocysteine. Reaction R01286. No gene is listed for this step.
9) L-Homocysteine <=> L-Methionine. 5-Methyltetrahydrofolate + L-Homocysteine <=> Tetrahydrofolate + L-Methionine (R00946, EC 2.1.1.13). Catalysed by 5-methyltetrahydrofolate--homocysteine methyltransferase: SYK_24830. Alternatively: 5-Methyltetrahydropteroyltri-L-glutamate + L-Homocysteine <=> Tetrahydropteroyltri-L-glutamate + L-Methionine (R04405, EC 2.1.1.14). Catalysed by 5-methyltetrahydropteroyltriglutamate--homocysteine methyltransferase: metE (SYK_30980).

[Siroheme biosynthesis, glutamyl-tRNA => siroheme (module M00846, partly present)]
1) L-Glutamyl-tRNA(Glu) <=> (S)-4-Amino-5-oxopentanoate. L-Glutamyl-tRNA(Glu) + NADPH + H+ <=> (S)-4-Amino-5-oxopentanoate + tRNA(Glu) + NADP+ (R04109, EC 1.2.1.70). Catalysed by glutamyl-tRNA reductase: hemA (SYK_05850).
2) (S)-4-Amino-5-oxopentanoate <=> 5-Aminolevulinate. 5-Aminolevulinate <=> (S)-4-Amino-5-oxopentanoate (R02272, EC 5.4.3.8). Catalysed by glutamate-1-semialdehyde 2,1-aminomutase: hemL (SYK_19540).
3) 5-Aminolevulinate <=> Porphobilinogen. 2 5-Aminolevulinate <=> Porphobilinogen + 2 H2O (R00036, EC 4.2.1.24). Catalysed by porphobilinogen synthase: hemB (SYK_34490).
4) Porphobilinogen <=> Hydroxymethylbilane. 4 Porphobilinogen + H2O <=> Hydroxymethylbilane + 4 Ammonia (R00084, EC 2.5.1.61). Catalysed by hydroxymethylbilane synthase: hemC (SYK_18380).
5) Hydroxymethylbilane <=> Uroporphyrinogen III. Hydroxymethylbilane <=> Uroporphyrinogen III + H2O (R03165, EC 4.2.1.75). Catalysed by uroporphyrinogen III methyltransferase / synthase: SYK_19790.
6) Uroporphyrinogen III <=> Precorrin 2. Reaction R03194 (SYK_19790), as in step 1 of module M00924.
7) Precorrin 2 <=> Sirohydrochlorin. Reaction R03947 (SYK_05830), as in step 2 of module M00924.
8) Sirohydrochlorin <=> Siroheme. Reaction R02864. No gene is listed for this step.

[De novo pyrimidine biosynthesis, glutamine (+ PRPP) => UMP (module M00051, partly present)]
1) L-Glutamine <=> Carbamoyl phosphate. 2 ATP + L-Glutamine + HCO3- + H2O <=> 2 ADP + Orthophosphate + L-Glutamate + Carbamoyl phosphate (R00575, EC 6.3.5.5). Catalysed by carbamoyl-phosphate synthase large subunit: carB (SYK_11050); carbamoyl-phosphate synthase small subunit: carA (SYK_33760).
2) Carbamoyl phosphate <=> N-Carbamoyl-L-aspartate. Carbamoyl phosphate + L-Aspartate <=> Orthophosphate + N-Carbamoyl-L-aspartate (R01397, EC 2.1.3.2). Catalysed by aspartate carbamoyltransferase catalytic subunit: pyrB (SYK_24590).
3) N-Carbamoyl-L-aspartate <=> (S)-Dihydroorotate. (S)-Dihydroorotate + H2O <=> N-Carbamoyl-L-aspartate (R01993, EC 3.5.2.3). Catalysed by dihydroorotase: pyrC (SYK_24600).
4) (S)-Dihydroorotate <=> Orotate. (S)-Dihydroorotate + NAD+ <=> Orotate + H+ + NADH (R01869, EC 1.3.1.14). Catalysed by dihydroorotate dehydrogenase electron transfer subunit: pyrK (SYK_10980); dihydroorotate dehydrogenase (NAD+) catalytic subunit: pyrD (SYK_10970).
5) Orotate + 5-Phospho-alpha-D-ribose 1-diphosphate <=> Orotidine 5'-phosphate. Orotidine 5'-phosphate + Diphosphate <=> Orotate + 5-Phospho-alpha-D-ribose 1-diphosphate (R01870, EC 2.4.2.10). Catalysed by orotate phosphoribosyltransferase: pyrE (SYK_16930).
6) Orotidine 5'-phosphate <=> UMP. Orotidine 5'-phosphate <=> UMP + CO2 (R00965, EC 4.1.1.23). Catalysed by orotidine-5'-phosphate decarboxylase: pyrF (SYK_33520).

[Pyrimidine deoxyribonucleotide biosynthesis, UDP => dTTP (module M00938, partly present)]
1) UDP <=> dUDP. Reaction R02018 (SYK_26890), as in step 7 of module M00053.
2) dUDP <=> dUTP. Reaction R02331 (ndk), as in step 8 of module M00053.
